2-Oxocarboxylic acid metabolism - Spiroplasma chinense
KEGG pathway schi01210
Organism: Spiroplasma chinense (Prokaryotes > Bacteria > Mycoplasmatota > Spiroplasma)
Projected from a reference pathway through KEGG orthologs, so not all of it need apply to this organism.
Class: Pathway map

2-Oxocarboxylic acids, also called 2-oxo acids and alpha-keto acids, are the most elementary set of metabolites that includes pyruvate (2-oxopropanoate), 2-oxobutanoate, oxaloacetate (2-oxosuccinate) and 2-oxoglutarate. This diagram illustrates the architecture of chain extension and modification reaction modules for 2-oxocarboxylic acids. The chain extension module RM001 is a tricarboxylic pathway where acetyl-CoA derived carbon is used to extend the chain length by one. The chain modification modules RM002 (including RM032) and RM033, together with a reductive amination step (RC00006 or RC00036), generate basic and branched-chain amino acids, respectively. The modification module RM030 is used in the biosynthesis of glucosinolates, a class of plant secondary metabolites, for conversion to oxime followed by addition of thio-glucose moiety. Furthermore, the chain extension from 2-oxoadipate to 2-oxosuberate is followed by coenzyme B biosynthesis in methonogenic archaea.

Reactions
Pyruvate => (S)-2-Acetolactate. (S)-2-Acetolactate + CO2 <=> 2 Pyruvate (R00226, EC 2.2.1.6). Catalysed by acetolactate synthase I/II/III large subunit: ilvB (SCHIN_v1c02860).
2-Oxobutanoate => (S)-2-Aceto-2-hydroxybutanoate. Pyruvate + 2-Oxobutanoate <=> (S)-2-Aceto-2-hydroxybutanoate + CO2 (R08648, EC 2.2.1.6). Catalysed by acetolactate synthase I/II/III large subunit: ilvB.
2-Oxoglutarate => Succinyl-CoA. 2-Oxoglutarate + CoA + NAD+ <=> Succinyl-CoA + CO2 + NADH + H+ (R08549, EC 1.2.1.105). Catalysed by dihydrolipoyl dehydrogenase: pdhD (SCHIN_v1c08340).
2-Oxoadipate => Glutaryl-CoA. 2-Oxoadipate + CoA + NAD+ <=> Glutaryl-CoA + CO2 + NADH + H+ (R01933, EC 1.2.1.-). Catalysed by dihydrolipoyl dehydrogenase: pdhD.
Pyruvate => Acetyl-CoA. Pyruvate + CoA + NAD+ <=> Acetyl-CoA + CO2 + NADH + H+ (R00209, EC 1.2.1.104). Catalysed by pyruvate dehydrogenase E1 component subunit alpha: pdhA (SCHIN_v1c08310); pyruvate dehydrogenase E1 component subunit beta: pdhB (SCHIN_v1c08320); dihydrolipoyl dehydrogenase: pdhD; pyruvate dehydrogenase E2 component (dihydrolipoyllysine-residue acetyltransferase): pdhC (SCHIN_v1c08330).
(S)-2-Acetolactate => (R)-Acetoin. (S)-2-Acetolactate <=> (R)-Acetoin + CO2 (R02948, EC 4.1.1.5). Catalysed by acetolactate decarboxylase: alsD (SCHIN_v1c02870).
3-Methyl-2-oxobutanoic acid => 2-Methylpropanoyl-CoA. 3-Methyl-2-oxobutanoic acid + CoA + NAD+ <=> 2-Methylpropanoyl-CoA + CO2 + NADH + H+ (R01210, EC 1.2.1.25). Catalysed by dihydrolipoyl dehydrogenase: pdhD.
(S)-3-Methyl-2-oxopentanoic acid => (S)-2-Methylbutanoyl-CoA. (S)-3-Methyl-2-oxopentanoic acid + CoA + NAD+ <=> (S)-2-Methylbutanoyl-CoA + CO2 + NADH + H+ (R03171, EC 1.2.1.25). Catalysed by dihydrolipoyl dehydrogenase: pdhD.
4-Methyl-2-oxopentanoate => 3-Methylbutanoyl-CoA. 4-Methyl-2-oxopentanoate + CoA + NAD+ <=> 3-Methylbutanoyl-CoA + CO2 + NADH + H+ (R01651, EC 1.2.1.25). Catalysed by dihydrolipoyl dehydrogenase: pdhD.

Modules complete in this genome
Pyruvate oxidation, pyruvate => acetyl-CoA (M00307)

Related pathways
Citrate cycle (TCA cycle); Alanine, aspartate and glutamate metabolism; Glycine, serine and threonine metabolism; Cysteine and methionine metabolism; Valine, leucine and isoleucine biosynthesis; Pyruvate metabolism; Propanoate metabolism; Methane metabolism
